Folate Metabolism in an organism or community that the file does not name
Subsystem of SRR9206259.asm1 (Gibbons-Lab/2021_microbiome_course_data), a genome-scale metabolic model of an organism or community that the file does not name. It holds 16 reactions and 15 genes.
The model file names no subsystems; reactions are grouped by the subsystem or pathway that their identifiers have in BiGG, VMH, KEGG or MetaCyc, so a group may be only a fragment of its pathway.

reaction | equation | compartment | EC | gene rule | PMID
AKP1: Alkaline phosphatase  Dihydroneopterin | 2-Amino-4-hydroxy-6-(erythro-1,2,3-trihydroxypropyl)dihydropteridine triphosphate + 3 H2O -> Dihydroneopterin + 2 H+ + 3 Phosphate | cytosol | 3.1.3.1 | k141_27_4 or k141_5_8 | -
FOLR2: Folate reductase | Folate + Nicotinamide adenine dinucleotide phosphate - reduced + H+ -> 7,8-Dihydrofolate + Nicotinamide adenine dinucleotide phosphate | cytosol | 1.5.1.3 | k141_0_100 | -
FTCD: Formimidoyltransferase cyclodeaminase reversible | 5-Formiminotetrahydrofolate + 2 H+ -> 5,10-Methenyltetrahydrofolate + Ammonium | cytosol | 4.3.1.4 | k141_36_1 | -
MTHFC: Methenyltetrahydrofolate cyclohydrolase | H2O + 5,10-Methenyltetrahydrofolate <-> 10-Formyltetrahydrofolate + H+ | cytosol | 1.5.1.15, 3.5.4.9 | k141_25_22 | -
MTHFC_1: Methenyltetrahydrofolate cyclohydrolase | H2O + 5,10-Methenyltetrahydrofolate -> 10-Formyltetrahydrofolate + H+ | cytosol | 1.5.1.15, 3.5.4.9 | k141_25_22 | -
MTHFD: Methylenetetrahydrofolate dehydrogenase (NADP) | 5,10-Methylenetetrahydrofolate + Nicotinamide adenine dinucleotide phosphate <-> 5,10-Methenyltetrahydrofolate + Nicotinamide adenine dinucleotide phosphate - reduced | cytosol | 1.5.1.5 | k141_25_22 | -
THFAT: Tetrahydrofolate aminomethyltransferase | H2O + 5,10-Methenyltetrahydrofolate -> 5-Formyltetrahydrofolate + H+ | cytosol | 2.1.2.10 | k141_36_46 | -
FOMETRi: Aminomethyltransferase | 5-Formyltetrahydrofolate + H+ -> H2O + 5,10-Methenyltetrahydrofolate | cytosol | 2.1.2.10 | k141_0_175 | -
GLUFT: 5-Formyltetrahydrofolate | 5-Formyltetrahydrofolate + L-Glutamate -> N-Formyl-L-glutamate + 5,6,7,8-Tetrahydrofolate | cytosol | 2.1.2.5 | k141_36_1 | -
FTHFLi: Formate-tetrahydrofolate ligase | ATP + Formate + 5,6,7,8-Tetrahydrofolate -> 10-Formyltetrahydrofolate + ADP + Phosphate | cytosol | 6.3.4.3 | k141_25_22 | -
GLYCL: Glycine Cleavage System | Glycine + Nicotinamide adenine dinucleotide + 5,6,7,8-Tetrahydrofolate -> CO2 + 5,10-Methylenetetrahydrofolate + Nicotinamide adenine dinucleotide - reduced + Ammonium | cytosol | 1.4.4.2, 1.8.1.4, 2.1.2.10 | k141_64_403 or (k141_0_175 and k141_59_171 and k141_64_342) or (k141_0_175 and k141_59_171 and k141_64_342 and k141_64_403) | -
MTHFD2i: Methylenetetrahydrofolate dehydrogenase  NAD | 5,10-Methylenetetrahydrofolate + Nicotinamide adenine dinucleotide -> 5,10-Methenyltetrahydrofolate + Nicotinamide adenine dinucleotide - reduced | cytosol | 1.5.1.15 | k141_25_22 | -
MTHFR3: 5 10 methylenetetrahydrofolatereductase  NADPH | 2 H+ + 5,10-Methylenetetrahydrofolate + Nicotinamide adenine dinucleotide phosphate - reduced -> 5-Methyltetrahydrofolate + Nicotinamide adenine dinucleotide phosphate | cytosol | 1.5.1.20 | k141_74_46 or k141_74_47 | -
GCALDD: Glycolaldehyde dehydrogenase | Glycolaldehyde + H2O + Nicotinamide adenine dinucleotide -> Glycolate + 2 H+ + Nicotinamide adenine dinucleotide - reduced | cytosol | 1.2.1.21 | - | -
HPPK: 2-amino-4-hydroxy-6-hydroxymethyldihydropteridine diphosphokinase | 2 Amino 4 hydroxy 6 hydroxymethyl 7 8 dihydropteridine + ATP -> 2 Amino 4 hydroxy 6 hydroxymethyl 7 8 dihydropteridine diphosphate + AMP + H+ | cytosol | - | k141_40_162 or k141_40_90 | -
FOLD3: Dihydropteroate synthase | 2 Amino 4 hydroxy 6 hydroxymethyl 7 8 dihydropteridine diphosphate + 4-Aminobenzoate -> Dihydropteroate + Diphosphate | cytosol | 2.5.1.15 | k141_54_99 | -

Genes: k141_27_4, k141_5_8, k141_54_99, k141_0_100, k141_0_175, k141_36_1, k141_25_22, k141_64_403, k141_59_171, k141_64_342, k141_40_162, k141_40_90, k141_74_46, k141_74_47, k141_36_46